One subsystem of AGORA2 Enterococcus faecium E1321, a genome-scale metabolic model of Enterococcus faecium E1321, version 2.01: 4 reactions and 5 genes.

- 4 Fe2+ + 4 H+ + O2 -> 4 Fe3+ + 2 H2O in the cytosol. Ferroxidase (EC 1.16.3.1), encoded by OM1_RS15510.
- ATP + GTP -> AMP + Guanosine 3-diphosphate 5-triphosphate + H+ in the cytosol. GTP diphosphokinase (EC 2.7.6.5), encoded by (OM1_RS15160 or OM1_RS19860) or OM1_RS15045.
- ATP + Riboflavin -> ADP + FMN + H+ in the cytosol. Riboflavin Kinase (EC 2.7.1.26), encoded by 1138930.3.656_17_19.peg.
- ATP + FMN + H+ -> FAD + Diphosphate in the cytosol. FMN Adenylyltransferase (EC 2.7.7.2), encoded by 1138930.3.656_17_19.peg.

Genes: OM1_RS15510, 1138930.3.656_17_19.peg, OM1_RS15160, OM1_RS19860, OM1_RS15045

Subsystem: Vitamin B2 metabolism